reductive TCA cycle II in an organism or community that the file does not name
Subsystem of output_pathwaytools_sf301 (PaulineGHG/aucomana), a genome-scale metabolic model of an organism or community that the file does not name. It holds 6 reactions and 13 genes.

1. aconitate hydrase B
   citrate <=> cis-aconitate + H2O  (cytosol)
   Genes: (SF0115) or (SF1280)

2. cis-aconitate hydratase
   cis-aconitate + H2O <=> D-threo-isocitrate  (cytosol)
   Genes: (SF0115) or (SF1280)

3. fumarase B, fumarate hydratase Class I
   (S)-malate <=> H2O + fumarate  (cytosol)
   Genes: (SF1635) or (SF1634) or (SF4101)

4. fumarate reductase, anaerobic
   a menaquinol + fumarate <=> a menaquinone + succinate  (cytosol)
   Genes: (SF4310) or (SF4312) or (SF4311) or (SF4309)

5. succinyl-CoA synthetase
   succinate + CoA + ATP <=> succinyl-CoA + ADP + phosphate  (cytosol)
   Genes: (SF0568) or (SF0569)

6. malate dehydrogenase
   (S)-malate + NAD+ <=> oxaloacetate + NADH + H+  (cytosol)
   Genes: (SF3276) or (SF1746)